A KEGG organism pathway
Organism: Streptomonospora litoralis (Prokaryotes > Bacteria > Actinomycetota > Streptomonospora) (part 2 of 3)
Derived from the reference map by orthology, which does not show that the pathway is active here.

Reaction sequence 17 (genes listed for only part of it):
6) L-Arginine <=> CO2 + Ammonia. Reaction R13308. No gene is listed for this step.

Reaction sequence 18 (genes listed for only part of it):
1) D-Glucose 1-phosphate <=> ADP-glucose. Reaction R00948. No gene is listed for this step.
2) ADP-glucose <=> Amylose. Reaction R02421. No gene is listed for this step.
3) Amylose <=> Starch (R02110, EC 2.4.1.18). Catalysed by 1,4-alpha-glucan branching enzyme: glgB (EKD16_05660).
4) Starch <=> Maltodextrin. Starch + n H2O <=> (n+1) Maltodextrin (R11261, EC 3.2.1.68). Catalysed by isoamylase: glgX (EKD16_14540).
5) Maltodextrin <=> 1-alpha-D-[(1->4)-alpha-D-Glucosyl](n-1)-alpha-D-glucopyranoside (R01824, EC 5.4.99.15). Catalysed by (1->4)-alpha-D-glucan 1-alpha-D-glucosylmutase: treY (EKD16_13825).
6) 1-alpha-D-[(1->4)-alpha-D-Glucosyl](n-1)-alpha-D-glucopyranoside <=> alpha,alpha-Trehalose. 1-alpha-D-[(1->4)-alpha-D-Glucosyl](n-1)-alpha-D-glucopyranoside + H2O <=> alpha,alpha-Trehalose + Maltodextrin (R11256, EC 3.2.1.141). Catalysed by maltooligosyltrehalose trehalohydrolase: treZ (EKD16_13815).

Reaction sequence 19:
1) Chorismate <=> Prephenate (R01715, EC 5.4.99.5). Catalysed by chorismate mutase: EKD16_10655; chorismate mutase: aroH1 (EKD16_11120).
2) Prephenate <=> Phenylpyruvate. Prephenate <=> Phenylpyruvate + H2O + CO2 (R01373, EC 4.2.1.51). Catalysed by prephenate dehydratase: pheA (EKD16_00440).
3) Phenylpyruvate <=> L-Phenylalanine. L-Phenylalanine + 2-Oxoglutarate <=> Phenylpyruvate + L-Glutamate (R00694, EC 2.6.1.1, 2.6.1.9). Catalysed by aspartate aminotransferase: EKD16_07000, EKD16_21115; histidinol-phosphate aminotransferase: hisC, cobD, pat.

Reaction sequence 20 (genes listed for only part of it):
1) dTDP-4-oxo-6-deoxy-D-glucose <=> dTDP-3,4-dioxo-2,6-dideoxy-D-glucose. dTDP-4-oxo-6-deoxy-D-glucose <=> dTDP-3,4-dioxo-2,6-dideoxy-D-glucose + H2O (R05518, EC 4.2.1.159). Catalysed by dTDP-4-dehydro-6-deoxy-alpha-D-glucopyranose 2,3-dehydratase: EKD16_15560.
2) dTDP-3,4-dioxo-2,6-dideoxy-D-glucose <=> dTDP-3-amino-2,3,6-trideoxy-4-keto-D-glucose. dTDP-3,4-dioxo-2,6-dideoxy-D-glucose + L-Glutamate <=> dTDP-3-amino-2,3,6-trideoxy-4-keto-D-glucose + 2-Oxoglutarate (R06631, EC 2.6.1.-). Catalysed by dTDP-3-amino-2,3,6-trideoxy-4-keto-D-glucose/dTDP-3-amino-3,4,6-trideoxy-alpha-D-glucose/dTDP-2,6-dideoxy-D-kanosamine transaminase: fdtB (EKD16_15580).
3) dTDP-3-amino-2,3,6-trideoxy-4-keto-D-glucose <=> dTDP-3-N,N-dimethylamino-2,3,6-trideoxy-4-keto-D-glucose. Reaction R11045. No gene is listed for this step.
4) dTDP-3-N,N-dimethylamino-2,3,6-trideoxy-4-keto-D-glucose <=> dTDP-3-N,N-dimethylamino-4-oxo-2,3,6-trideoxy-L-allose (R11046, EC 5.1.3.-). Catalysed by 5-epimerase: novW (EKD16_15530).
5) dTDP-3-N,N-dimethylamino-4-oxo-2,3,6-trideoxy-L-allose <=> dTDP-L-megosamine. Reaction R11047. No gene is listed for this step.

Reaction sequence 21 (genes listed for only part of it):
1) L-Glutamate + L-Cysteine => gamma-L-Glutamyl-L-cysteine. ATP + L-Glutamate + L-Cysteine <=> ADP + Orthophosphate + gamma-L-Glutamyl-L-cysteine (R00894, EC 6.3.2.2). Catalysed by glutamate---cysteine ligase: gshA (EKD16_07220).
2) New starting compound: L-Histidine => Hercynine. L-Histidine + 3 S-Adenosyl-L-methionine + H+ <=> Hercynine + 3 S-Adenosyl-L-homocysteine (R01169, EC 2.1.1.44). Catalysed by L-histidine Nalpha-methyltransferase: egtD (EKD16_07235).
3) gamma-L-Glutamyl-L-cysteine + Hercynine => gamma-L-Glutamyl-S-(hercyn-2-yl)-L-cysteine S-oxide. Hercynine + gamma-L-Glutamyl-L-cysteine + Oxygen <=> gamma-L-Glutamyl-S-(hercyn-2-yl)-L-cysteine S-oxide + H2O (R11013, EC 1.14.99.50). Catalysed by gamma-glutamyl hercynylcysteine S-oxide synthase: egtB (EKD16_07225).
4) gamma-L-Glutamyl-S-(hercyn-2-yl)-L-cysteine S-oxide => S-(Hercyn-2-yl)-L-cysteine S-oxide. gamma-L-Glutamyl-S-(hercyn-2-yl)-L-cysteine S-oxide + H2O <=> S-(Hercyn-2-yl)-L-cysteine S-oxide + L-Glutamate (R11021, EC 3.5.1.118). Catalysed by gamma-glutamyl hercynylcysteine S-oxide hydrolase: egtC (EKD16_07230).
5) S-(Hercyn-2-yl)-L-cysteine S-oxide => Ergothioneine. Reaction R11023. No gene is listed for this step.

Reaction sequence 22 (genes listed for only part of it):
1) D-Glucose 1-phosphate <=> dTDP-glucose. dTTP + D-Glucose 1-phosphate <=> Diphosphate + dTDP-glucose (R02328, EC 2.7.7.24). Catalysed by glucose-1-phosphate thymidylyltransferase: rmlA2 (EKD16_15570).
2) dTDP-glucose <=> dTDP-4-oxo-6-deoxy-D-glucose. dTDP-glucose <=> dTDP-4-oxo-6-deoxy-D-glucose + H2O (R06513, EC 4.2.1.46). Catalysed by dTDP-glucose 4,6-dehydratase: EKD16_13605, strE (EKD16_15565).
3) dTDP-4-oxo-6-deoxy-D-glucose <=> dTDP-4-dehydro-beta-L-rhamnose. Reaction R06514. No gene is listed for this step.
4) dTDP-4-dehydro-beta-L-rhamnose <=> dTDP-L-rhamnose. Reaction R02777. No gene is listed for this step.

Reaction sequence 23 (genes listed for only part of it):
1) Lycopene <=> gamma-Carotene (R05341, EC 5.5.1.19). Catalysed by lycopene beta-cyclase: EKD16_08520.
2) gamma-Carotene <=> beta-Carotene (R03824, EC 5.5.1.19). Catalysed by lycopene beta-cyclase: EKD16_08520.
3) beta-Carotene <=> beta-Cryptoxanthin. Reaction R07558. No gene is listed for this step.
4) beta-Cryptoxanthin <=> Zeaxanthin. Reaction R07559. No gene is listed for this step.

Further reactions:
OPC8-CoA <=> trans-2-Enoyl-OPC8-CoA. OPC8-CoA + FAD <=> trans-2-Enoyl-OPC8-CoA + FADH2 (R07888, EC 1.3.3.6). Catalysed by acyl-CoA oxidase: mmgC3 (EKD16_07215).
3-Oxo-OPC8-CoA <=> OPC6-CoA. OPC6-CoA + Acetyl-CoA <=> CoA + 3-Oxo-OPC8-CoA (R07891, EC 2.3.1.16). Catalysed by acetyl-CoA acyltransferase: paaJ1 (EKD16_02390), paaJ3 (EKD16_14610).
OPC6-CoA <=> trans-2-Enoyl-OPC6-CoA. OPC6-CoA + FAD <=> trans-2-Enoyl-OPC6-CoA + FADH2 (R07892, EC 1.3.3.6). Catalysed by acyl-CoA oxidase: mmgC3.
3-Oxo-OPC6-CoA <=> OPC4-CoA. OPC4-CoA + Acetyl-CoA <=> CoA + 3-Oxo-OPC6-CoA (R07895, EC 2.3.1.16). Catalysed by acetyl-CoA acyltransferase: paaJ1, paaJ3.
OPC4-CoA <=> trans-2-Enoyl-OPC4-CoA. OPC4-CoA + FAD <=> trans-2-Enoyl-OPC4-CoA + FADH2 (R07896, EC 1.3.3.6). Catalysed by acyl-CoA oxidase: mmgC3.
3-Oxo-OPC4-CoA <=> (+)-7-Isojasmonic acid CoA. (+)-7-Isojasmonic acid CoA + Acetyl-CoA <=> CoA + 3-Oxo-OPC4-CoA (R07899, EC 2.3.1.16). Catalysed by acetyl-CoA acyltransferase: paaJ1, paaJ3.
Acetyl-CoA <=> Acetoacetyl-CoA. 2 Acetyl-CoA <=> CoA + Acetoacetyl-CoA (R00238, EC 2.3.1.16, 2.3.1.9). Catalysed by acetyl-CoA C-acetyltransferase: paaJ1, EKD16_05355, fadA (EKD16_20150); acetyl-CoA acyltransferase: paaJ1, paaJ3.
Chorismate <=> 2-Amino-2-deoxyisochorismate. 2-Amino-2-deoxyisochorismate + L-Glutamate <=> Chorismate + L-Glutamine (R08956, EC 2.6.1.86). Catalysed by 2-amino-4-deoxychorismate synthase: phnA (EKD16_18445).
2-Amino-2-deoxyisochorismate <=> (5S,6S)-6-Amino-5-hydroxycyclohexa-1,3-diene-1-carboxylate. 2-Amino-2-deoxyisochorismate + H2O <=> (5S,6S)-6-Amino-5-hydroxycyclohexa-1,3-diene-1-carboxylate + Pyruvate (R11463, EC 3.3.2.15). Catalysed by trans-2,3-dihydro-3-hydroxyanthranilic acid synthase: phzD (EKD16_18440).
2-Phosphoglycolate <=> Glycolate. 2-Phosphoglycolate + H2O <=> Glycolate + Orthophosphate (R01334, EC 3.1.3.18). Catalysed by phosphoglycolate phosphatase: gph3 (EKD16_21820).
Glycolate + Oxygen <=> Glyoxylate + Hydrogen peroxide (R00475, EC 1.1.3.15). Catalysed by glycolate dehydrogenase FAD-linked subunit: EKD16_07470; glycolate dehydrogenase FAD-binding subunit: EKD16_07465; glycolate dehydrogenase iron-sulfur subunit: lutA1 (EKD16_07460).
Hydrogen peroxide <=> Oxygen. 2 Hydrogen peroxide <=> Oxygen + 2 H2O (R00009, EC 1.11.1.6). Catalysed by catalase: katA (EKD16_00975), katE (EKD16_13070).
Glyoxylate + L-Glutamate <=> 2-Oxoglutarate + Glycine. Glycine + 2-Oxoglutarate <=> Glyoxylate + L-Glutamate (R00372, EC 2.6.1.-). Catalysed by 2-aminoadipate transaminase: lysN2 (EKD16_12130).
Glycine <=> L-Serine. 5,10-Methylenetetrahydrofolate + Glycine + H2O <=> Tetrahydrofolate + L-Serine (R00945, EC 2.1.2.1). Catalysed by glycine hydroxymethyltransferase: glyA2 (EKD16_19990).
Glycine <=> Ammonia. Glycine + Tetrahydrofolate + NAD+ <=> 5,10-Methylenetetrahydrofolate + Ammonia + CO2 + NADH + H+ (R01221, EC 1.4.1.27). Catalysed by glycine cleavage system P protein (glycine dehydrogenase): gcvP (EKD16_11810); dihydrolipoyl dehydrogenase: lpd (EKD16_09870); glycine cleavage system T protein (aminomethyltransferase): gcvT (EKD16_19980); glycine cleavage system H protein: gcvH (EKD16_19985).
L-Prolyl-[pcp] <=> Pyrrole-2-carbonyl-[pcp]. L-Prolyl-[pcp] + 2 Electron-transferring flavoprotein <=> Pyrrole-2-carbonyl-[pcp] + 2 Reduced electron-transferring flavoprotein (R06747, EC 1.3.8.14). Catalysed by L-prolyl-PCP dehydrogenase: mmgC6 (EKD16_15785).
2-Methoxy-6-all-trans-polyprenyl-1,4-benzoquinol <=> 5-Methoxy-2-methyl-3-(all-trans-polyprenyl)benzene-1,4-diol. S-Adenosyl-L-methionine + 2-Methoxy-6-all-trans-polyprenyl-1,4-benzoquinol <=> S-Adenosyl-L-homocysteine + 5-Methoxy-2-methyl-3-(all-trans-polyprenyl)benzene-1,4-diol (R09737, EC 2.1.1.201). Catalysed by demethylmenaquinone methyltransferase / 2-methoxy-6-polyprenyl-1,4-benzoquinol methylase: ubiE4.
D-Fructose 6-phosphate <=> D-Mannose 6-phosphate. D-Mannose 6-phosphate <=> D-Fructose 6-phosphate (R00772, EC 5.3.1.8). Catalysed by mannose-6-phosphate isomerase: manA2 (EKD16_15345), gmuF (EKD16_23635).
D-Mannose 6-phosphate <=> D-Mannose 1-phosphate (R01818, EC 5.4.2.8). Catalysed by phosphomannomutase: algC (EKD16_04625), EKD16_07140; mannose-1-phosphate guanylyltransferase / phosphomannomutase: hddC2 (EKD16_11770).
D-Mannose 1-phosphate <=> GDP-mannose. GTP + D-Mannose 1-phosphate <=> Diphosphate + GDP-mannose (R00885, EC 2.7.7.13). Catalysed by mannose-1-phosphate guanylyltransferase / phosphomannomutase: hddC2.
Indoleglycerol phosphate <=> Indole. Indoleglycerol phosphate <=> Indole + D-Glyceraldehyde 3-phosphate (R02340, EC 4.2.1.20). Catalysed by tryptophan synthase alpha chain: trpA1, trpA2; tryptophan synthase beta chain: trpB.
L-Methionine <=> S-Adenosyl-L-methionine. Orthophosphate + Diphosphate + S-Adenosyl-L-methionine <=> ATP + L-Methionine + H2O (R00177, EC 2.5.1.6). Catalysed by S-adenosylmethionine synthetase: metK (EKD16_10275).
L-4-Hydroxyphenylglycine + L-Arginine + L-Serine <=> Nocardicin G. 5 ATP + 3 L-4-Hydroxyphenylglycine + L-Arginine + L-Serine + H2O <=> 5 AMP + 5 Diphosphate + Nocardicin G + L-4-Hydroxyphenylglycyl-L-arginine (R10880). Catalysed by MbtH protein: EKD16_14315.
dTDP-3-methyl-4-oxo-2,6-dideoxy-D-glucose <=> dTDP-3-methyl-4-oxo-2,6-dideoxy-L-allose (R08934, EC 5.1.3.-). Catalysed by 5-epimerase: novW.
dTDP-4-oxo-2,6-dideoxy-D-allose <=> dTDP-4-oxo-2,6-dideoxy-L-mannose (R06433, EC 5.1.3.-). Catalysed by 5-epimerase: novW.
2-Hydroxy-5-methyl-1-naphthoate <=> 2,7-Dihydroxy-5-methyl-1-naphthoate. 2-Hydroxy-5-methyl-1-naphthoate + 2 Reduced ferredoxin + 2 H+ + Oxygen <=> 2,7-Dihydroxy-5-methyl-1-naphthoate + 2 Oxidized ferredoxin + H2O (R10796, EC 1.14.15.31). Catalysed by 2-hydroxy-5-methyl-1-naphthoate 7-hydroxylase: EKD16_06410, EKD16_16105, vdh1 (EKD16_18695), vdh2 (EKD16_18950), vdh3 (EKD16_21840), EKD16_23225.
(S)-beta-Tyrosyl-[pcp] <=> (S)-3-Chloro-beta-tyrosyl-[pcp]. (S)-beta-Tyrosyl-[pcp] + FADH2 + Cl- + Oxygen + H+ <=> (S)-3-Chloro-beta-tyrosyl-[pcp] + FAD + 2 H2O (R11368, EC 1.14.19.-). Catalysed by FAD-dependent halogenase: lodB (EKD16_14345).
dTDP-3-oxo-4,6-dideoxy-D-glucose <=> dTDP-3-amino-3,4,6-trideoxy-D-glucose. dTDP-3-oxo-4,6-dideoxy-D-glucose + L-Glutamate <=> dTDP-3-amino-3,4,6-trideoxy-D-glucose + 2-Oxoglutarate (R06426, EC 2.6.1.106). Catalysed by dTDP-3-amino-2,3,6-trideoxy-4-keto-D-glucose/dTDP-3-amino-3,4,6-trideoxy-alpha-D-glucose/dTDP-2,6-dideoxy-D-kanosamine transaminase: fdtB.
dTDP-3-oxo-2,6-dideoxy-D-glucose <=> dTDP-2,6-dideoxy-D-kanosamine (R08928). Catalysed by dTDP-3-amino-2,3,6-trideoxy-4-keto-D-glucose/dTDP-3-amino-3,4,6-trideoxy-alpha-D-glucose/dTDP-2,6-dideoxy-D-kanosamine transaminase: fdtB.
delta-Carotene <=> alpha-Carotene (R06962, EC 5.5.1.19). Catalysed by lycopene beta-cyclase: EKD16_08520.
(R)-2-Aza-beta-tyrosyl-[pcp] <=> (R)-2-Aza-3-chloro-beta-tyrosyl-[pcp]. (R)-2-Aza-beta-tyrosyl-[pcp] + FADH2 + Cl- + Oxygen + H+ <=> (R)-2-Aza-3-chloro-beta-tyrosyl-[pcp] + FAD + 2 H2O (R11393, EC 1.14.19.-). Catalysed by FAD-dependent halogenase: lodB.
Fe-coproporphyrin III <=> Heme. Fe-coproporphyrin III + 2 Hydrogen peroxide <=> Heme + 2 CO2 + 4 H2O (R11522, EC 1.3.98.5). Catalysed by hydrogen peroxide-dependent heme synthase: EKD16_14575.
L-Arogenate <=> L-Phenylalanine. L-Arogenate <=> L-Phenylalanine + H2O + CO2 (R00691, EC 4.2.1.51). Catalysed by prephenate dehydratase: pheA.
O-Acetyl-L-serine + Hydrogen sulfide <=> L-Cysteine. O-Acetyl-L-serine + Hydrogen sulfide <=> L-Cysteine + Acetate (R00897, EC 2.5.1.47). Catalysed by cysteine synthase: sbnA (EKD16_17495).
trans,trans-Farnesyl diphosphate <=> (1E,4S,5E,7R)-Germacra-1(10),5-dien-11-ol. trans,trans-Farnesyl diphosphate + H2O <=> (1E,4S,5E,7R)-Germacra-1(10),5-dien-11-ol + Diphosphate (R07647, EC 4.2.3.22). Catalysed by germacradienol/geosmin synthase: cyc2 (EKD16_02015).
(1E,4S,5E,7R)-Germacra-1(10),5-dien-11-ol <=> Geosmin. (1E,4S,5E,7R)-Germacra-1(10),5-dien-11-ol + H2O <=> Geosmin + Acetone (R09487, EC 4.1.99.16). Catalysed by germacradienol/geosmin synthase: cyc2.
Acyl-carrier protein + Malonyl-CoA <=> Malonyl-[acyl-carrier protein]. Malonyl-CoA + Acyl-carrier protein <=> CoA + Malonyl-[acyl-carrier protein] (R01626, EC 2.3.1.39). Catalysed by [acyl-carrier-protein] S-malonyltransferase: fabD (EKD16_15115).
Ultra-long-chain mono-unsaturated trans-2-enoyl-[acyl-carrier protein] <=> Ultra-long-chain mono-unsaturated acyl-[acyl-carrier protein]. Ultra-long-chain mono-unsaturated acyl-[acyl-carrier protein] + NAD+ <=> Ultra-long-chain mono-unsaturated trans-2-enoyl-[acyl-carrier protein] + NADH + H+ (R13269, EC 1.3.1.118). Catalysed by meromycolic acid enoyl-[acyl-carrier protein] reductase: inhA (EKD16_14180).
Ultra-long-chain di-unsaturated trans-2-enoyl-[acyl-carrier protein] <=> Ultra-long-chain di-unsaturated acyl-[acyl-carrier protein]. Ultra-long-chain di-unsaturated acyl-[acyl-carrier protein] + NAD+ <=> Ultra-long-chain di-unsaturated trans-2-enoyl-[acyl-carrier protein] + NADH + H+ (R13273, EC 1.3.1.118). Catalysed by meromycolic acid enoyl-[acyl-carrier protein] reductase: inhA.
Acetyl-CoA <=> Malonyl-CoA. ATP + Acetyl-CoA + HCO3- <=> ADP + Orthophosphate + Malonyl-CoA (R00742, EC 6.4.1.2). Catalysed by acetyl-CoA carboxylase biotin carboxyl carrier protein: EKD16_04325; acetyl-CoA/propionyl-CoA/long-chain acyl-CoA carboxylase, biotin carboxylase, biotin carboxyl carrier protein: cfiB (EKD16_03145).
Acetaldehyde <=> Acetate. Acetaldehyde + NAD+ + H2O <=> Acetate + NADH + H+ (R00710, EC 1.2.1.3). Catalysed by aldehyde dehydrogenase (NAD+): aldA (EKD16_07120), ald2 (EKD16_18005).
Acetate <=> Acetyl-CoA. ATP + Acetate + CoA <=> AMP + Diphosphate + Acetyl-CoA (R00235, EC 6.2.1.1). Catalysed by acetyl-CoA synthetase: acsA1 (EKD16_00840), acsA3 (EKD16_12370).
Propanoyl-CoA + Acetyl-CoA <=> 2-Methylacetoacetyl-CoA. Propanoyl-CoA + Acetyl-CoA <=> CoA + 2-Methylacetoacetyl-CoA (R00927, EC 2.3.1.16). Catalysed by acetyl-CoA acyltransferase: paaJ1, paaJ3.
cis-beta-D-Glucosyl-2-hydroxycinnamate <=> cis-2-Hydroxycinnamate. cis-beta-D-Glucosyl-2-hydroxycinnamate + H2O <=> cis-2-Hydroxycinnamate + D-Glucose (R04998, EC 3.2.1.21). Catalysed by beta-glucosidase: bglX1 (EKD16_00185), bglB1 (EKD16_03575), xyl3A (EKD16_20655); beta-glucosidase: bglA2 (EKD16_16835), bglB2 (EKD16_19360).
Malonyl-CoA <=> Dodecanoyl-[acyl-carrier protein]. Malonyl-CoA + Acetyl-CoA <=> Dodecanoyl-[acyl-carrier protein] (R11671). Catalysed by 3-oxoacyl-[acyl-carrier protein] reductase: fabG2 (EKD16_02760), novJ (EKD16_06655), fabG6 (EKD16_14185), fabG7 (EKD16_15675), ywfH (EKD16_16055), ycdF2 (EKD16_20110); [acyl-carrier-protein] S-malonyltransferase: fabD.
L-Aspartate <=> Oxaloacetate. L-Aspartate + 2-Oxoglutarate <=> Oxaloacetate + L-Glutamate (R00355, EC 2.6.1.1). Catalysed by aspartate aminotransferase: EKD16_07000, EKD16_21115.
Phosphoenolpyruvate + Glycerone <=> Pyruvate + Glycerone phosphate (R01012, EC 2.7.1.121). Catalysed by phosphoenolpyruvate---glycerone phosphotransferase subunit DhaK: dhaK1 (EKD16_06590).
Glycerone phosphate <=> sn-Glycerol 1-phosphate. sn-Glycerol 1-phosphate + NAD+ <=> Glycerone phosphate + NADH + H+ (R05679, EC 1.1.1.261). Catalysed by glycerol-1-phosphate dehydrogenase [NAD(P)+]: egsA (EKD16_03290).
Glycerone phosphate <=> sn-Glycerol 1-phosphate. sn-Glycerol 1-phosphate + NADP+ <=> Glycerone phosphate + NADPH + H+ (R05680, EC 1.1.1.261). Catalysed by glycerol-1-phosphate dehydrogenase [NAD(P)+]: egsA.
Pyruvate <=> Phosphoenolpyruvate. ATP + Pyruvate <=> ADP + Phosphoenolpyruvate (R00200, EC 2.7.1.40). Catalysed by pyruvate kinase: pyk (EKD16_10895).
Pyruvate <=> Acetyl-CoA. Pyruvate + CoA + NAD+ <=> Acetyl-CoA + CO2 + NADH + H+ (R00209, EC 1.2.1.104). Catalysed by pyruvate dehydrogenase E1 component subunit alpha: acoA (EKD16_24540); pyruvate dehydrogenase E1 component subunit beta: bfmBAB (EKD16_24535); dihydrolipoyl dehydrogenase: lpd; pyruvate dehydrogenase E2 component (dihydrolipoyllysine-residue acetyltransferase): dlaT (EKD16_09865), pdhC2 (EKD16_24530).
Pyruvate <=> Acetyl-CoA. 2 Reduced ferredoxin + Acetyl-CoA + CO2 + 2 H+ <=> 2 Oxidized ferredoxin + Pyruvate + CoA (R01196, EC 1.2.7.11). Catalysed by 2-oxoglutarate/2-oxoacid ferredoxin oxidoreductase subunit alpha: korA (EKD16_21255); 2-oxoglutarate/2-oxoacid ferredoxin oxidoreductase subunit beta: korB (EKD16_21260).
Oxaloacetate <=> Phosphoenolpyruvate. GTP + Oxaloacetate <=> GDP + Phosphoenolpyruvate + CO2 (R00431, EC 4.1.1.32). Catalysed by phosphoenolpyruvate carboxykinase (GTP): pckG (EKD16_20685).
Oxaloacetate <=> Phosphoenolpyruvate. ITP + Oxaloacetate <=> IDP + Phosphoenolpyruvate + CO2 (R00726, EC 4.1.1.32). Catalysed by phosphoenolpyruvate carboxykinase (GTP): pckG.
Dopamine <=> 3,4-Dihydroxyphenylacetaldehyde. Dopamine + H2O + Oxygen <=> 3,4-Dihydroxyphenylacetaldehyde + Ammonia + Hydrogen peroxide (R04300, EC 1.4.3.4). Catalysed by monoamine oxidase: puo (EKD16_22080).
L-Tyrosine <=> 3-(4-Hydroxyphenyl)pyruvate. L-Tyrosine + 2-Oxoglutarate <=> 3-(4-Hydroxyphenyl)pyruvate + L-Glutamate (R00734, EC 2.6.1.1, 2.6.1.9). Catalysed by aspartate aminotransferase: EKD16_07000, EKD16_21115; histidinol-phosphate aminotransferase: hisC, cobD, pat.
all-trans-Neurosporene <=> beta-Zeacarotene (R04801, EC 5.5.1.19). Catalysed by lycopene beta-cyclase: EKD16_08520.
Isopentenyl diphosphate + Geranyl diphosphate <=> 2-cis,6-trans-Farnesyl diphosphate. Geranyl diphosphate + Isopentenyl diphosphate <=> 2-cis,6-trans-Farnesyl diphosphate + Diphosphate (R08528, EC 2.5.1.68). Catalysed by short-chain Z-isoprenyl diphosphate synthase: EKD16_03455.
2-cis,6-trans-Farnesyl diphosphate <=> trans,polycis-Polyprenyl diphosphate. 2-cis,6-trans-Farnesyl diphosphate + n Isopentenyl diphosphate <=> n Diphosphate + trans,polycis-Polyprenyl diphosphate (R09731, EC 2.5.1.88). Catalysed by trans,polycis-polyprenyl diphosphate synthase: EKD16_07660.
Dimethylallyl diphosphate <=> tRNA containing 6-isopentenyladenosine. Dimethylallyl diphosphate + tRNA adenine <=> Diphosphate + tRNA containing 6-isopentenyladenosine (R01122, EC 2.5.1.75). Catalysed by tRNA dimethylallyltransferase: miaA (EKD16_07435).
N6-(Delta2-Isopentenyl)-adenine <=> Adenine. N6-(Delta2-Isopentenyl)-adenine + H2O + Acceptor <=> Adenine + 3-Methyl-2-butenal + Reduced acceptor (R05708, EC 1.5.99.12). Catalysed by cytokinin dehydrogenase: fas2 (EKD16_15700).
Dimethylallyl diphosphate <=> 1-Hydroxy-2-methyl-2-butenyl 4-diphosphate. Dimethylallyl diphosphate + 2 Oxidized ferredoxin + H2O <=> 1-Hydroxy-2-methyl-2-butenyl 4-diphosphate + 2 Reduced ferredoxin + 2 H+ (R08210, EC 1.17.7.4). Catalysed by 4-hydroxy-3-methylbut-2-en-1-yl diphosphate reductase: ispH1, ispH2.
Menaquinone <=> Menaquinol. Menaquinone + H+ + NADH <=> Menaquinol + NAD+ (R02964, EC 1.6.5.2). Catalysed by NAD(P)H dehydrogenase (quinone): ywrO (EKD16_22835); NAD(P)H dehydrogenase (quinone): EKD16_00240, EKD16_12910; NAD(P)H dehydrogenase (quinone): qorB1 (EKD16_08935), qorB2 (EKD16_10180).
6-Amino-6-deoxyfutalosine <=> Futalosine. 6-Amino-6-deoxyfutalosine + H2O <=> Futalosine + Ammonia (R10695, EC 3.5.4.40). Catalysed by aminodeoxyfutalosine deaminase: add2 (EKD16_00960).
(2S,3S)-2,3-Dihydro-2,3-dihydroxybenzoate <=> 2,3-Dihydroxybenzoate. (2S,3S)-2,3-Dihydro-2,3-dihydroxybenzoate + NAD+ <=> 2,3-Dihydroxybenzoate + NADH + H+ (R01505, EC 1.3.1.28). Catalysed by 2,3-dihydro-2,3-dihydroxybenzoate dehydrogenase: dhbA (EKD16_14375).
2,3-Dihydroxybenzoate <=> Enterochelin. 6 ATP + 3 2,3-Dihydroxybenzoate + 3 L-Serine <=> Enterochelin + 6 AMP + 6 Diphosphate (R07644, EC 6.3.2.14). Catalysed by 2,3-dihydroxybenzoate---[aryl-carrier protein] ligase: dhbE (EKD16_14365).
Phylloquinol <=> Phylloquinone. Phylloquinone + NADH + H+ <=> Phylloquinol + NAD+ (R03816, EC 1.6.5.2). Catalysed by NAD(P)H dehydrogenase (quinone): ywrO; NAD(P)H dehydrogenase (quinone): EKD16_00240, EKD16_12910; NAD(P)H dehydrogenase (quinone): qorB1, qorB2.
2-Oxoglutarate <=> Succinyl-CoA. 2 Reduced ferredoxin + Succinyl-CoA + CO2 + 2 H+ <=> 2 Oxidized ferredoxin + 2-Oxoglutarate + CoA (R01197, EC 1.2.7.11, 1.2.7.3). Catalysed by 2-oxoglutarate/2-oxoacid ferredoxin oxidoreductase subunit alpha: korA; 2-oxoglutarate/2-oxoacid ferredoxin oxidoreductase subunit beta: korB.
2-Oxoglutarate <=> Succinyl-CoA. 2-Oxoglutarate + CoA + NAD+ <=> Succinyl-CoA + CO2 + NADH + H+ (R08549, EC 1.2.1.105). Catalysed by dihydrolipoyl dehydrogenase: lpd; multifunctional 2-oxoglutarate metabolism enzyme: kgd (EKD16_04440).
L-Glutamate <=> 2-Oxoglutarate. 2 L-Glutamate + NADP+ <=> L-Glutamine + 2-Oxoglutarate + NADPH + H+ (R00114, EC 1.4.1.13). Catalysed by glutamate synthase (NADPH) large chain: gltB1 (EKD16_10835); glutamate synthase (NADPH) small chain: gltB2 (EKD16_10840).
L-Glutamate <=> L-Glutamyl 5-phosphate. ATP + L-Glutamate <=> ADP + L-Glutamyl 5-phosphate (R00239, EC 2.7.2.11). Catalysed by glutamate 5-kinase: proB (EKD16_17825).
L-Glutamate <=> N-Acetyl-L-glutamate. Acetyl-CoA + L-Glutamate <=> CoA + N-Acetyl-L-glutamate (R00259, EC 2.3.1.1). Catalysed by amino-acid N-acetyltransferase: argA (EKD16_21565); glutamate N-acetyltransferase / amino-acid N-acetyltransferase: argJ (EKD16_16575); N-acetylglutamate synthase: mshD3 (EKD16_07495), mshD4 (EKD16_17510).
N-Acetyl-L-glutamate <=> N-Acetyl-L-glutamate 5-phosphate. ATP + N-Acetyl-L-glutamate <=> ADP + N-Acetyl-L-glutamate 5-phosphate (R02649, EC 2.7.2.8). Catalysed by acetylglutamate kinase: argB (EKD16_16570).
L-Glutamate + L-Aspartate 4-semialdehyde <=> 2-Oxoglutarate + L-2,4-Diaminobutanoate (R06977, EC 2.6.1.76). Catalysed by diaminobutyrate-2-oxoglutarate transaminase: ectB (EKD16_02605).
Uroporphyrinogen I <=> Coproporphyrinogen I. Uroporphyrinogen I <=> Coproporphyrinogen I + 4 CO2 (R04972, EC 4.1.1.37). Catalysed by uroporphyrinogen decarboxylase: hemE.
Coproporphyrinogen III <=> Coproporphyrin III. Coproporphyrinogen III + 3 Oxygen <=> Coproporphyrin III + 3 Hydrogen peroxide (R04178, EC 1.3.3.15). Catalysed by protoporphyrinogen/coproporphyrinogen III oxidase: hemY, crtN.
Protoporphyrin <=> Magnesium protoporphyrin. ATP + Protoporphyrin + Magnesium cation + H2O <=> ADP + Orthophosphate + Magnesium protoporphyrin + 2 H+ (R03877, EC 6.6.1.1). Catalysed by magnesium chelatase subunit D: bchI2 (EKD16_18225); magnesium chelatase subunit I: bchI1 (EKD16_03390).
Heme <=> Heme O. Heme + H2O + trans,trans-Farnesyl diphosphate <=> Heme O + Diphosphate (R07411, EC 2.5.1.141). Catalysed by heme o synthase: ctaB (EKD16_16140).
Heme O <=> Heme A. Heme O + H2O + 2 Acceptor <=> Heme A + 2 Reduced acceptor (R07412, EC 1.17.99.9). Catalysed by heme a synthase: ctaA (EKD16_16130).
Heme <=> Biliverdin. Heme + 6 Reduced ferredoxin + 3 Oxygen + 6 H+ <=> Biliverdin + Fe2+ + CO + 6 Oxidized ferredoxin + 3 H2O (R11579, EC 1.14.15.20). Catalysed by heme oxygenase (biliverdin-producing, ferredoxin): pbsA1 (EKD16_19935).
3-Phospho-D-glycerate <=> 3-Phospho-D-glyceroyl phosphate. ATP + 3-Phospho-D-glycerate <=> ADP + 3-Phospho-D-glyceroyl phosphate (R01512, EC 2.7.2.3). Catalysed by phosphoglycerate kinase: pgk (EKD16_16335).
3-Phospho-D-glycerate <=> 3-Phosphonooxypyruvate. 3-Phospho-D-glycerate + NAD+ <=> 3-Phosphonooxypyruvate + NADH + H+ (R01513, EC 1.1.1.95). Catalysed by D-3-phosphoglycerate dehydrogenase / 2-oxoglutarate reductase: serA (EKD16_05830), yoaD (EKD16_11330).
L-Serine <=> Pyruvate. L-Serine <=> Pyruvate + Ammonia (R00220, EC 4.3.1.17, 4.3.1.19). Catalysed by L-serine dehydratase: sdaA (EKD16_19995); threonine dehydratase: psdht1 (EKD16_04995), psdht2 (EKD16_13390), tdcB (EKD16_13440).
L-Serine <=> O-Phospho-L-serine. O-Phospho-L-serine + H2O <=> L-Serine + Orthophosphate (R00582, EC 3.1.3.3). Catalysed by phosphoserine phosphatase: serB1 (EKD16_00900), EKD16_23890.
O-Phospho-L-serine <=> 3-Phosphonooxypyruvate. O-Phospho-L-serine + 2-Oxoglutarate <=> 3-Phosphonooxypyruvate + L-Glutamate (R04173, EC 2.6.1.52). Catalysed by phosphoserine aminotransferase: serC (EKD16_02345).
L-Serine <=> L-Cysteine. L-Serine + Hydrogen sulfide <=> L-Cysteine + H2O (R00891, EC 4.2.1.22). Catalysed by cystathionine beta-synthase: cbs (EKD16_20140).
L-Serine <=> L-Cystathionine. L-Serine + L-Homocysteine <=> L-Cystathionine + H2O (R01290, EC 4.2.1.22). Catalysed by cystathionine beta-synthase: cbs.
L-Cystathionine <=> L-Homocysteine. L-Cystathionine + H2O <=> L-Homocysteine + Ammonia + Pyruvate (R01286, EC 4.4.1.13). Catalysed by cysteine-S-conjugate beta-lyase: patB (EKD16_06565).
L-Homocysteine <=> L-Methionine. 5-Methyltetrahydrofolate + L-Homocysteine <=> Tetrahydrofolate + L-Methionine (R00946, EC 2.1.1.13). Catalysed by 5-methyltetrahydrofolate--homocysteine methyltransferase: metH (EKD16_14100).
2-(2'-Methylthio)ethylmalic acid <=> 3-(2'-Methylthio)ethylmalic acid (R08620, EC 4.2.1.170). Catalysed by 3-isopropylmalate/(R)-2-methylmalate dehydratase large subunit: leuC.
2-Oxo-5-methylthiopentanoic acid <=> Homomethionine. 2-Oxo-5-methylthiopentanoic acid + L-Amino acid <=> Homomethionine + 2-Oxo acid (R08622, EC 2.6.1.-). Catalysed by branched-chain amino acid aminotransferase: ilvE1, ilvE2.
L-Homocysteine <=> L-Methionine. 5-Methyltetrahydropteroyltri-L-glutamate + L-Homocysteine <=> Tetrahydropteroyltri-L-glutamate + L-Methionine (R04405, EC 2.1.1.14). Catalysed by 5-methyltetrahydropteroyltriglutamate--homocysteine methyltransferase: metE (EKD16_16870).
L-Homocysteine <=> L-Methionine. S-Methyl-L-methionine + L-Homocysteine <=> 2 L-Methionine (R11063, EC 2.1.1.10). Catalysed by homocysteine S-methyltransferase: mmuM (EKD16_13315).
D-Glycerate <=> 2-Phospho-D-glycerate. D-Glycerate + ATP <=> 2-Phospho-D-glycerate + ADP (R08572, EC 2.7.1.165). Catalysed by glycerate 2-kinase: garK (EKD16_09930).
2-Phospho-D-glycerate <=> Phosphoenolpyruvate. 2-Phospho-D-glycerate <=> Phosphoenolpyruvate + H2O (R00658, EC 4.2.1.11). Catalysed by enolase 1/2/3: eno (EKD16_20230).
2-Phospho-D-glycerate <=> 3-Phospho-D-glycerate (R01518, EC 5.4.2.11). Catalysed by 2,3-bisphosphoglycerate-dependent phosphoglycerate mutase: gpmA (EKD16_01840).
Ammonia <=> Carbamoyl phosphate. ATP + Ammonia + HCO3- <=> ADP + Carbamoyl phosphate + H2O (R00150, EC 2.7.2.2). Catalysed by carbamate kinase: arcC1 (EKD16_19165).
Ammonia <=> L-Glutamine. L-Glutamine + H2O <=> L-Glutamate + Ammonia (R00256, EC 3.5.1.2, 6.3.5.5). Catalysed by carbamoyl-phosphate synthase large subunit: carB; carbamoyl-phosphate synthase small subunit: carA2; phosphoribosylformylglycinamidine synthase subunit PurQ / glutaminase: purQ (EKD16_01180).
L-Proline <=> (S)-1-Pyrroline-5-carboxylate. L-Proline + NAD+ <=> (S)-1-Pyrroline-5-carboxylate + NADH + H+ (R01248, EC 1.5.1.2). Catalysed by pyrroline-5-carboxylate reductase: proC (EKD16_21500).
L-Proline <=> (S)-1-Pyrroline-5-carboxylate. L-Proline + NADP+ <=> (S)-1-Pyrroline-5-carboxylate + NADPH + H+ (R01251, EC 1.5.1.2). Catalysed by pyrroline-5-carboxylate reductase: proC.
L-Proline <=> (S)-1-Pyrroline-5-carboxylate. L-Proline + Quinone <=> (S)-1-Pyrroline-5-carboxylate + Hydroquinone (R01253, EC 1.5.5.2). Catalysed by proline dehydrogenase: fadM1 (EKD16_20165), fadM2 (EKD16_21505).
ATP + Glycerol <=> ADP + sn-Glycerol 3-phosphate (R00847, EC 2.7.1.30). Catalysed by glycerol kinase: glpK (EKD16_10135).
Links sn-Glycerol 3-phosphate and Glycerol. sn-Glycerol 3-phosphate + H2O <=> Glycerol + Orthophosphate (R00841, EC 3.1.3.21). Catalysed by glycerol-1-phosphatase: yutF (EKD16_16430).

This pathway is Biosynthesis of secondary metabolites - Streptomonospora litoralis.
KEGG pathway strr01110
